One subsystem of iLca334_548 (Fxe/biomodels), a genome-scale metabolic model of an organism or community that the file does not name: 8 reactions and 4 genes.

1. L-Aspartate 1-carboxy-lyase, EC 4.1.1.11, 4.1.1.15
   L-Aspartate + H+ => CO2 + beta-Alanine  (cytoplasm)

2. 5,10-Methylenetetrahydrofolate:3-methyl-2-oxobutanoate, EC 2.1.2.11
   H2O + 3-Methyl-2-oxobutanoate + 5-10-Methylenetetrahydrofolate <=> Tetrahydrofolate + 2-Dehydropantoate  (cytoplasm)

3. ATP:pantothenate 4'-phosphotransferase, EC 2.7.1.33
   ATP + PAN <=> ADP + 4-phosphopantothenate  (cytoplasm)
   Genes: peg1927

4. phosphopantothenate-cysteine ligase, EC 6.3.2.5
   CTP + L-Cysteine + 4-phosphopantothenate => PPi + CMP + (R)-4'-Phosphopantothenoyl-L-cysteine  (cytoplasm)
   Genes: peg1594

5. N-[(R)-4'-Phosphopantothenoyl]-L-cysteine carboxy-lyase, EC 4.1.1.36
   H+ + (R)-4'-Phosphopantothenoyl-L-cysteine => CO2 + Phosphopantetheine  (cytoplasm)
   Genes: peg1594

6. ATP:pantetheine-4'-phosphate adenylyltransferase, EC 2.7.7.3
   ATP + Phosphopantetheine <=> PPi + Dephospho-CoA  (cytoplasm)
   Genes: peg1276

7. ATP:dephospho-CoA 3'-phosphotransferase, EC 2.7.1.24
   ATP + Dephospho-CoA => ADP + CoA  (cytoplasm)
   Genes: peg1675

8. (R)-4'-Phosphopantothenate:L-cysteine ligase, EC 6.3.2.5, 6.3.2.51
   ATP + L-Cysteine + 4-phosphopantothenate => PPi + AMP + (R)-4'-Phosphopantothenoyl-L-cysteine  (cytoplasm)
   Genes: peg1594

Genes: peg1675, peg1276, peg1594, peg1927

Subsystem: Coenzyme A Biosynthesis